Lactobacillus aviarius strain UMNLAv1 (Tjmoutinho/Lactobacillus): Anthocyanin biosynthesis
Organism: Ligilactobacillus aviarius
6 reactions and 1 gene.
The model file names no subsystems; reactions are grouped by the subsystem or pathway that their identifiers have in BiGG, VMH, KEGG or MetaCyc, so a group may be only a fragment of its pathway.

reaction | equation | compartment | EC | gene rule | PMID
rxn07670_c: hydroxycinnamoyl-CoA:anthocyanidin 3,5-diglucoside 5-O-glucoside-6'''-O-hydroxycinnamoyltransferase | 4-Coumaroyl-CoA + Pelargonin <=> CoA + Pelargonidin 3-O-beta-D-glucoside 5-O-(6-coumaroyl-beta-D-glucoside) | cytosol | 2.3.1.153 | 1606__SBML_DOT5SBML_DOT__peg_._646 | -
rxn07721_c: hydroxycinnamoyl-CoA:anthocyanidin 3,5-diglucoside 5-O-glucoside-6'''-O-hydroxycinnamoyltransferase | Caffeoyl-CoA + Cyanin <=> CoA + Cyanidin 3-glucoside 5-caffeoylglucoside | cytosol | 2.3.1.153 | 1606__SBML_DOT5SBML_DOT__peg_._646 | -
rxn07734_c: hydroxycinnamoyl-CoA:anthocyanidin 3,5-diglucoside 5-O-glucoside-6'''-O-hydroxycinnamoyltransferase | Caffeoyl-CoA + Delphin <=> CoA + Delphinidin 3-glucoside 5-caffoyl-glucoside | cytosol | 2.3.1.153 | 1606__SBML_DOT5SBML_DOT__peg_._646 | -
rxn07673_c: hydroxycinnamoyl-CoA:anthocyanidin 3,5-diglucoside 5-O-glucoside-6'''-O-hydroxycinnamoyltransferase | 4-Coumaroyl-CoA + Delphin <=> CoA + Delphinidin 3-O-beta-D-glucoside 5-O-(6-coumaroyl-beta-D-glucoside) | cytosol | 2.3.1.153 | 1606__SBML_DOT5SBML_DOT__peg_._646 | -
rxn07720_c: hydroxycinnamoyl-CoA:anthocyanidin 3,5-diglucoside 5-O-glucoside-6'''-O-hydroxycinnamoyltransferase | Caffeoyl-CoA + Pelargonin <=> CoA + Pelargonidin 3-glucoside 5-caffeoylglucoside | cytosol | 2.3.1.153 | 1606__SBML_DOT5SBML_DOT__peg_._646 | -
rxn07672_c: hydroxycinnamoyl-CoA:anthocyanidin 3,5-diglucoside 5-O-glucoside-6'''-O-hydroxycinnamoyltransferase | 4-Coumaroyl-CoA + Cyanin <=> CoA + Cyanidin 3-O-beta-D-glucoside 5-O-(6-coumaroyl-beta-D-glucoside) | cytosol | 2.3.1.153 | 1606__SBML_DOT5SBML_DOT__peg_._646 | -